A KEGG organism pathway
Organism: Bradyrhizobium sp. BWA-3-5 (Prokaryotes > Bacteria > Alphaproteobacteria > Bradyrhizobium)
Derived from the reference map by orthology, which does not show that the pathway is active here.
Only part of this genome's gene assignments is listed here.

[Reactions]
  D-Galactarate <=> 5-Dehydro-4-deoxy-D-glucarate. D-Galactarate <=> 5-Dehydro-4-deoxy-D-glucarate + H2O (R05608, EC 4.2.1.42). Catalysed by galactarate dehydratase: garD (RX331_12720).

Name of this pathway: Ascorbate and aldarate metabolism - Bradyrhizobium sp. BWA-3-5
KEGG pathway brab00053
Class: Metabolism > Carbohydrate metabolism
